Nicotinate and nicotinamide metabolism in Clostridium botulinum A2 str. Kyoto
Subsystem of 536232.3 (emmamglass/PATHGENN), a genome-scale metabolic model of Clostridium botulinum A2 str. Kyoto. It holds 17 reactions and 22 genes.
The model file names no subsystems; reactions are grouped by the subsystem or pathway that their identifiers have in BiGG, VMH, KEGG or MetaCyc, so a group may be only a fragment of its pathway.
Gene identifiers with a prefix, such as bhu:bhn_I2652, appear to be sequence matches in KEGG and can belong to other species.

reaction | equation | compartment | EC | gene rule | PMID
rxn38181_c: NAD diphosphatase | H2O + NAD => AMP + 2 H+ + Nicotinamide ribonucleotide | cytosol | 3.6.1.22, 3.6.1.9 | bhu:bhn_I2652 or cby:CLM_0043 | -
rxn30860_c: Nicotinamide ribonucleotide phosphohydrolase | Nicotinamide ribonucleotide + H2O <=> N-Ribosylnicotinamide + Phosphate | cytosol | 3.1.3.5 | acel:acsn021_34180 or pib:BBD41_29180 or cby:CLM_0283 or tco:Theco_3574 | -
rxn15165_c: N-ribosylnicotinamide ribohydrolase | H2O + N-Ribosylnicotinamide => Nicotinamide + beta-D-Ribofuranose + H+ | cytosol | 3.2.2.-, 3.2.2.1 | cby:CLM_2984 | -
rxn01646_c: N-Ribosylnicotinamide:orthophosphate ribosyltransferase | Phosphate + N-Ribosylnicotinamide <=> H+ + Nicotinamide + Ribose 1-phosphate | cytosol | 2.4.2.1 | cby:CLM_2025 | -
rxn38280_c: Nicotinamidase | H2O + Nicotinamide <=> NH3 + Niacin | cytosol | 3.5.1.19, 3.5.1.4 | cby:CLM_1290 | -
rxn31946_c: Nicotinate Phosphoribosyltransferase | PPi + Nicotinate ribonucleotide <=> Niacin + PRPP | cytosol | 2.4.2.11 | aaxa:NCTC10138_01451 or cby:CLM_1587 | -
rxn01647_c: Nicotinate D-ribonucleoside:orthophosphate ribosyltransferase | Nicotinate D-ribonucleoside + Phosphate <=> H+ + Niacin + Ribose 1-phosphate | cytosol | 2.4.2.1 | cby:CLM_2025 | -
rxn01671_c: ATP:N-ribosylnicotinamide 5'-phosphotransferase | ATP + N-Ribosylnicotinamide <=> ADP + H+ + Nicotinamide ribonucleotide | cytosol | 2.7.1.22 | smf:Smon_0517 | -
rxn35311_c: Atp:Nicotinamide-Nucleotide Adenylyltransferase, Nucleus | ATP + Nicotinamide ribonucleotide <=> NAD + PPi | cytosol | 2.7.7.1, 2.7.7.18 | spoa:EQM13_11665 or clt:CM240_1495 or cby:CLM_3379 or smf:Smon_0517 | -
rxn01669_c: Nicotinamide-D-ribonucleotide amidohydrolase | H2O + Nicotinamide ribonucleotide <=> NH3 + Nicotinate ribonucleotide | cytosol | 3.5.1.42 | cby:CLM_0261 | -
rxn02400_c: Nicotinate D-ribonucleotide phosphohydrolase | Nicotinate ribonucleotide + H2O => Nicotinate D-ribonucleoside + Phosphate | cytosol | 3.1.3.5 | acel:acsn021_34180 or pib:BBD41_29180 or cby:CLM_0283 or tco:Theco_3574 | -
rxn35310_c: Atp:Nicotinamide-Nucleotide Adenylyltransferase, Nucleus | ATP + Nicotinate ribonucleotide => Deamido-NAD + PPi | cytosol | 2.7.7.1, 2.7.7.18 | spoa:EQM13_11665 or clt:CM240_1495 or cby:CLM_3379 or smf:Smon_0517 | -
rxn02154_c: Deamino-NAD+ nucleotidohydrolase | H2O + Deamido-NAD <=> AMP + 2 H+ + Nicotinate ribonucleotide | cytosol | 3.6.1.22, 3.6.1.9 | bhu:bhn_I2652 or cby:CLM_0043 | -
rxn33083_c: Nad(+) Synthase (Glutamine-Hydrolysing) | H2O + ATP + L-Glutamine + Deamido-NAD => NAD + PPi + AMP + L-Glutamate + 2 H+ | cytosol | 6.3.5.1 | cby:CLM_0639 | -
rxn20003_c: L-Aspartate Oxidase | O2 + L-Aspartate => Iminoaspartate + H2O2 | cytosol | 1.4.3.16 | lmoi:VV02_19725 or cby:CLM_1611 | -
rxn20661_c: Quinolinate Synthase | Glycerone-phosphate + Iminoaspartate => 2 H2O + Phosphate + H+ + Quinolinate | cytosol | 2.5.1.72 | cby:CLM_1612 | -
rxn38696_c: Rxnbwi-19.X | ATP + NAD <=> NADP + ADP + H+ | cytosol | 2.7.1.23 | reh:H16_B0143 or cby:CLM_2096 | -

Genes: acel:acsn021_34180, pib:BBD41_29180, cby:CLM_0283, tco:Theco_3574, spoa:EQM13_11665, clt:CM240_1495, cby:CLM_3379, smf:Smon_0517, bhu:bhn_I2652, cby:CLM_0043, aaxa:NCTC10138_01451, cby:CLM_1587, lmoi:VV02_19725, cby:CLM_1611, reh:H16_B0143, cby:CLM_2096, cby:CLM_2984, cby:CLM_2025, cby:CLM_0639, cby:CLM_0261, cby:CLM_1290, cby:CLM_1612